Path2Models BMID000000142704: Aflatoxin biosynthesis
Organism: Streptococcus suis (strain GZ1)
1 reaction and 4 genes.
The model assigns no subsystems; reactions are grouped by the KEGG pathway of their KEGG reaction, so a group may be only a fragment of its pathway. Arrows are two-way because the pipeline did not curate directions.

- H(+) + malonyl-CoA(5-) + ADP + phosphate <=> acetyl-CoA(4-) + ATP + bicarbonate in the intracellular. Acetyl-CoA:carbon-dioxide ligase (ADP-forming) (EC 6.4.1.2), encoded by SSGZ1_1617 or SSGZ1_1618 or SSGZ1_1619 or SSGZ1_1621.

Genes: SSGZ1_1617, SSGZ1_1618, SSGZ1_1619, SSGZ1_1621